A KEGG organism pathway
Organism: Psychrobacter sp. DAB_AL43B (Prokaryotes > Bacteria > other Gammaproteobacteria > Psychrobacter)
Derived from the reference map by orthology, which does not show that the pathway is active here.

[Reaction sequence 1]
(1) Acetyl-[acyl-carrier protein] + Malonyl-[acyl-carrier protein] => Acetoacetyl-[acp]. Acetyl-[acyl-carrier protein] + Malonyl-[acyl-carrier protein] <=> Acetoacetyl-[acp] + CO2 + Acyl-carrier protein (R04355, EC 2.3.1.179, 2.3.1.41). Catalysed by 3-oxoacyl-[acyl-carrier-protein] synthase I: fabB (DABAL43B_2496); 3-oxoacyl-[acyl-carrier-protein] synthase II: fabF (DABAL43B_2585).
(2) Acetoacetyl-[acp] => (3R)-3-Hydroxybutanoyl-[acyl-carrier protein]. (3R)-3-Hydroxybutanoyl-[acyl-carrier protein] + NADP+ <=> Acetoacetyl-[acp] + NADPH + H+ (R04533, EC 1.1.1.100). Catalysed by 3-oxoacyl-[acyl-carrier protein] reductase: fabG1 (DABAL43B_0609), fabG3 (DABAL43B_1772), DABAL43B_2467.
(3) (3R)-3-Hydroxybutanoyl-[acyl-carrier protein] => But-2-enoyl-[acyl-carrier protein]. (3R)-3-Hydroxybutanoyl-[acyl-carrier protein] <=> But-2-enoyl-[acyl-carrier protein] + H2O (R04428, EC 4.2.1.59). Catalysed by 3-hydroxyacyl-[acyl-carrier-protein] dehydratase: fabZ (DABAL43B_1984).
(4) But-2-enoyl-[acyl-carrier protein] => Butyryl-[acp]. Butyryl-[acp] + NAD+ <=> But-2-enoyl-[acyl-carrier protein] + NADH + H+ (R04429, EC 1.3.1.9). Catalysed by enoyl-[acyl-carrier protein] reductase I: fabI (DABAL43B_1391). Alternatively: Butyryl-[acp] + NADP+ <=> But-2-enoyl-[acyl-carrier protein] + NADPH + H+ (R04430, EC 1.3.1.10). Catalysed by enoyl-[acyl-carrier protein] reductase I: fabI.
(5) Butyryl-[acp] + Malonyl-[acyl-carrier protein] => 3-Oxohexanoyl-[acp]. Butyryl-[acp] + Malonyl-[acyl-carrier protein] <=> 3-Oxohexanoyl-[acp] + CO2 + Acyl-carrier protein (R04952, EC 2.3.1.179, 2.3.1.41). Catalysed by 3-oxoacyl-[acyl-carrier-protein] synthase I: fabB; 3-oxoacyl-[acyl-carrier-protein] synthase II: fabF.
(6) 3-Oxohexanoyl-[acp] => (3R)-3-Hydroxyhexanoyl-[acyl-carrier protein]. (3R)-3-Hydroxyhexanoyl-[acyl-carrier protein] + NADP+ <=> 3-Oxohexanoyl-[acp] + NADPH + H+ (R04953, EC 1.1.1.100). Catalysed by 3-oxoacyl-[acyl-carrier protein] reductase: fabG1, fabG3, DABAL43B_2467.
(7) (3R)-3-Hydroxyhexanoyl-[acyl-carrier protein] => trans-Hex-2-enoyl-[acp]. (3R)-3-Hydroxyhexanoyl-[acyl-carrier protein] <=> trans-Hex-2-enoyl-[acp] + H2O (R04954, EC 4.2.1.59). Catalysed by 3-hydroxyacyl-[acyl-carrier-protein] dehydratase: fabZ.
(8) trans-Hex-2-enoyl-[acp] => Hexanoyl-[acp]. Hexanoyl-[acp] + NAD+ <=> trans-Hex-2-enoyl-[acp] + NADH + H+ (R04955, EC 1.3.1.9). Catalysed by enoyl-[acyl-carrier protein] reductase I: fabI. Alternatively: Hexanoyl-[acp] + NADP+ <=> trans-Hex-2-enoyl-[acp] + NADPH + H+ (R04956, EC 1.3.1.10). Catalysed by enoyl-[acyl-carrier protein] reductase I: fabI.
(9) Hexanoyl-[acp] + Malonyl-[acyl-carrier protein] => 3-Oxooctanoyl-[acp]. Hexanoyl-[acp] + Malonyl-[acyl-carrier protein] <=> 3-Oxooctanoyl-[acp] + CO2 + Acyl-carrier protein (R04957, EC 2.3.1.179, 2.3.1.41). Catalysed by 3-oxoacyl-[acyl-carrier-protein] synthase I: fabB; 3-oxoacyl-[acyl-carrier-protein] synthase II: fabF.
(10) 3-Oxooctanoyl-[acp] => (3R)-3-Hydroxyoctanoyl-[acyl-carrier protein]. (3R)-3-Hydroxyoctanoyl-[acyl-carrier protein] + NADP+ <=> 3-Oxooctanoyl-[acp] + NADPH + H+ (R04536, EC 1.1.1.100). Catalysed by 3-oxoacyl-[acyl-carrier protein] reductase: fabG1, fabG3, DABAL43B_2467.
(11) (3R)-3-Hydroxyoctanoyl-[acyl-carrier protein] => trans-Oct-2-enoyl-[acp]. (3R)-3-Hydroxyoctanoyl-[acyl-carrier protein] <=> trans-Oct-2-enoyl-[acp] + H2O (R04537, EC 4.2.1.59). Catalysed by 3-hydroxyacyl-[acyl-carrier-protein] dehydratase: fabZ.
(12) trans-Oct-2-enoyl-[acp] => Octanoyl-[acp]. Octanoyl-[acp] + NAD+ <=> trans-Oct-2-enoyl-[acp] + NADH + H+ (R04958, EC 1.3.1.9). Catalysed by enoyl-[acyl-carrier protein] reductase I: fabI. Alternatively: Octanoyl-[acp] + NADP+ <=> trans-Oct-2-enoyl-[acp] + NADPH + H+ (R04959, EC 1.3.1.10). Catalysed by enoyl-[acyl-carrier protein] reductase I: fabI.
(13) Octanoyl-[acp] + Malonyl-[acyl-carrier protein] => 3-Oxodecanoyl-[acp]. Octanoyl-[acp] + Malonyl-[acyl-carrier protein] <=> 3-Oxodecanoyl-[acp] + CO2 + Acyl-carrier protein (R04960, EC 2.3.1.179, 2.3.1.41). Catalysed by 3-oxoacyl-[acyl-carrier-protein] synthase I: fabB; 3-oxoacyl-[acyl-carrier-protein] synthase II: fabF.
(14) 3-Oxodecanoyl-[acp] => (3R)-3-Hydroxydecanoyl-[acyl-carrier protein]. (3R)-3-Hydroxydecanoyl-[acyl-carrier protein] + NADP+ <=> 3-Oxodecanoyl-[acp] + NADPH (R04534, EC 1.1.1.100). Catalysed by 3-oxoacyl-[acyl-carrier protein] reductase: fabG1, fabG3, DABAL43B_2467.
(15) (3R)-3-Hydroxydecanoyl-[acyl-carrier protein] => trans-Dec-2-enoyl-[acp]. (3R)-3-Hydroxydecanoyl-[acyl-carrier protein] <=> trans-Dec-2-enoyl-[acp] + H2O (R04535, EC 4.2.1.59). Catalysed by 3-hydroxyacyl-[acyl-carrier-protein] dehydratase: fabZ.
(16) trans-Dec-2-enoyl-[acp] => Decanoyl-[acp]. Decanoyl-[acp] + NAD+ <=> trans-Dec-2-enoyl-[acp] + NADH + H+ (R04961, EC 1.3.1.9). Catalysed by enoyl-[acyl-carrier protein] reductase I: fabI. Alternatively: Decanoyl-[acp] + NADP+ <=> trans-Dec-2-enoyl-[acp] + NADPH + H+ (R04962, EC 1.3.1.10). Catalysed by enoyl-[acyl-carrier protein] reductase I: fabI.
(17) Decanoyl-[acp] + Malonyl-[acyl-carrier protein] => 3-Oxododecanoyl-[acp]. Decanoyl-[acp] + Malonyl-[acyl-carrier protein] <=> 3-Oxododecanoyl-[acp] + CO2 + Acyl-carrier protein (R04963, EC 2.3.1.179, 2.3.1.41). Catalysed by 3-oxoacyl-[acyl-carrier-protein] synthase I: fabB; 3-oxoacyl-[acyl-carrier-protein] synthase II: fabF.
(18) 3-Oxododecanoyl-[acp] => (3R)-3-Hydroxydodecanoyl-[acyl-carrier protein]. (3R)-3-Hydroxydodecanoyl-[acyl-carrier protein] + NADP+ <=> 3-Oxododecanoyl-[acp] + NADPH + H+ (R04964, EC 1.1.1.100). Catalysed by 3-oxoacyl-[acyl-carrier protein] reductase: fabG1, fabG3, DABAL43B_2467.
(19) (3R)-3-Hydroxydodecanoyl-[acyl-carrier protein] => trans-Dodec-2-enoyl-[acp]. (3R)-3-Hydroxydodecanoyl-[acyl-carrier protein] <=> trans-Dodec-2-enoyl-[acp] + H2O (R04965, EC 4.2.1.59). Catalysed by 3-hydroxyacyl-[acyl-carrier-protein] dehydratase: fabZ.
(20) trans-Dodec-2-enoyl-[acp] => Dodecanoyl-[acyl-carrier protein]. Dodecanoyl-[acyl-carrier protein] + NAD+ <=> trans-Dodec-2-enoyl-[acp] + NADH + H+ (R04724, EC 1.3.1.9). Catalysed by enoyl-[acyl-carrier protein] reductase I: fabI. Alternatively: Dodecanoyl-[acyl-carrier protein] + NADP+ <=> trans-Dodec-2-enoyl-[acp] + NADPH + H+ (R04725, EC 1.3.1.10). Catalysed by enoyl-[acyl-carrier protein] reductase I: fabI.
(21) Dodecanoyl-[acyl-carrier protein] + Malonyl-[acyl-carrier protein] => 3-Oxotetradecanoyl-[acp]. Dodecanoyl-[acyl-carrier protein] + Malonyl-[acyl-carrier protein] <=> 3-Oxotetradecanoyl-[acp] + CO2 + Acyl-carrier protein (R04726, EC 2.3.1.179, 2.3.1.41). Catalysed by 3-oxoacyl-[acyl-carrier-protein] synthase I: fabB; 3-oxoacyl-[acyl-carrier-protein] synthase II: fabF.
(22) 3-Oxotetradecanoyl-[acp] => (3R)-3-Hydroxytetradecanoyl-[acyl-carrier protein]. (3R)-3-Hydroxytetradecanoyl-[acyl-carrier protein] + NADP+ <=> 3-Oxotetradecanoyl-[acp] + NADPH + H+ (R04566, EC 1.1.1.100). Catalysed by 3-oxoacyl-[acyl-carrier protein] reductase: fabG1, fabG3, DABAL43B_2467.
(23) (3R)-3-Hydroxytetradecanoyl-[acyl-carrier protein] => trans-Tetradec-2-enoyl-[acp]. (3R)-3-Hydroxytetradecanoyl-[acyl-carrier protein] <=> trans-Tetradec-2-enoyl-[acp] + H2O (R04568, EC 4.2.1.59). Catalysed by 3-hydroxyacyl-[acyl-carrier-protein] dehydratase: fabZ.
(24) trans-Tetradec-2-enoyl-[acp] => Tetradecanoyl-[acp]. Tetradecanoyl-[acp] + NAD+ <=> trans-Tetradec-2-enoyl-[acp] + NADH + H+ (R04966, EC 1.3.1.9). Catalysed by enoyl-[acyl-carrier protein] reductase I: fabI. Alternatively: Tetradecanoyl-[acp] + NADP+ <=> trans-Tetradec-2-enoyl-[acp] + NADPH + H+ (R04967, EC 1.3.1.10). Catalysed by enoyl-[acyl-carrier protein] reductase I: fabI.
(25) Tetradecanoyl-[acp] + Malonyl-[acyl-carrier protein] => 3-Oxohexadecanoyl-[acp]. Tetradecanoyl-[acp] + Malonyl-[acyl-carrier protein] <=> 3-Oxohexadecanoyl-[acp] + CO2 + Acyl-carrier protein (R04968, EC 2.3.1.179, 2.3.1.41). Catalysed by 3-oxoacyl-[acyl-carrier-protein] synthase I: fabB; 3-oxoacyl-[acyl-carrier-protein] synthase II: fabF.
(26) 3-Oxohexadecanoyl-[acp] => (3R)-3-Hydroxypalmitoyl-[acyl-carrier protein]. (3R)-3-Hydroxypalmitoyl-[acyl-carrier protein] + NADP+ <=> 3-Oxohexadecanoyl-[acp] + NADPH + H+ (R04543, EC 1.1.1.100). Catalysed by 3-oxoacyl-[acyl-carrier protein] reductase: fabG1, fabG3, DABAL43B_2467.
(27) (3R)-3-Hydroxypalmitoyl-[acyl-carrier protein] => trans-Hexadec-2-enoyl-[acp]. (3R)-3-Hydroxypalmitoyl-[acyl-carrier protein] <=> trans-Hexadec-2-enoyl-[acp] + H2O (R04544, EC 4.2.1.59). Catalysed by 3-hydroxyacyl-[acyl-carrier-protein] dehydratase: fabZ.
(28) trans-Hexadec-2-enoyl-[acp] => Hexadecanoyl-[acp]. Hexadecanoyl-[acp] + NAD+ <=> trans-Hexadec-2-enoyl-[acp] + NADH + H+ (R04969, EC 1.3.1.9). Catalysed by enoyl-[acyl-carrier protein] reductase I: fabI. Alternatively: Hexadecanoyl-[acp] + NADP+ <=> trans-Hexadec-2-enoyl-[acp] + NADPH + H+ (R04970, EC 1.3.1.10). Catalysed by enoyl-[acyl-carrier protein] reductase I: fabI.

[Reaction sequence 2 (genes listed for only part of it)]
(1) Palmitoyl-CoA => trans-Hexadec-2-enoyl-CoA. Palmitoyl-CoA + FAD <=> trans-Hexadec-2-enoyl-CoA + FADH2 (R01279, EC 1.3.8.7, 1.3.99.-). Catalysed by acyl-CoA dehydrogenase: fadE1 (DABAL43B_1145), DABAL43B_1508, fadE3 (DABAL43B_1511), fadE5 (DABAL43B_1519), DABAL43B_1638; acyl-CoA dehydrogenase: fadE7 (DABAL43B_2420).
(2) trans-Hexadec-2-enoyl-CoA <=> (S)-3-Hydroxyhexadecanoyl-CoA. (S)-3-Hydroxyhexadecanoyl-CoA <=> trans-Hexadec-2-enoyl-CoA + H2O (R04738, EC 4.2.1.17). Catalysed by 3-hydroxyacyl-CoA dehydrogenase / enoyl-CoA hydratase / 3-hydroxybutyryl-CoA epimerase: DABAL43B_1139, fadB1 (DABAL43B_1517); 3-hydroxyacyl-CoA dehydrogenase / enoyl-CoA hydratase / 3-hydroxybutyryl-CoA epimerase / enoyl-CoA isomerase: fadB3 (DABAL43B_2537).
(3) (S)-3-Hydroxyhexadecanoyl-CoA <=> 3-Oxopalmitoyl-CoA. (S)-3-Hydroxyhexadecanoyl-CoA + NAD+ <=> 3-Oxopalmitoyl-CoA + NADH + H+ (R04737, EC 1.1.1.35). Catalysed by 3-hydroxyacyl-CoA dehydrogenase / enoyl-CoA hydratase / 3-hydroxybutyryl-CoA epimerase: DABAL43B_1139, fadB1; 3-hydroxyacyl-CoA dehydrogenase / enoyl-CoA hydratase / 3-hydroxybutyryl-CoA epimerase / enoyl-CoA isomerase: fadB3.
(4) 3-Oxopalmitoyl-CoA <=> Tetradecanoyl-CoA + Acetyl-CoA. Tetradecanoyl-CoA + Acetyl-CoA <=> CoA + 3-Oxopalmitoyl-CoA (R03991, EC 2.3.1.16). Catalysed by acetyl-CoA acyltransferase: fadA3 (DABAL43B_2536).
(5) Tetradecanoyl-CoA => trans-Tetradec-2-enoyl-CoA. Tetradecanoyl-CoA + FAD <=> trans-Tetradec-2-enoyl-CoA + FADH2 (R03990, EC 1.3.8.7, 1.3.99.-). Catalysed by acyl-CoA dehydrogenase: fadE1, DABAL43B_1508, fadE3, fadE5, DABAL43B_1638; acyl-CoA dehydrogenase: fadE7.
(6) trans-Tetradec-2-enoyl-CoA <=> (S)-3-Hydroxytetradecanoyl-CoA. (S)-3-Hydroxytetradecanoyl-CoA <=> trans-Tetradec-2-enoyl-CoA + H2O (R04740, EC 4.2.1.17). Catalysed by 3-hydroxyacyl-CoA dehydrogenase / enoyl-CoA hydratase / 3-hydroxybutyryl-CoA epimerase: DABAL43B_1139, fadB1; 3-hydroxyacyl-CoA dehydrogenase / enoyl-CoA hydratase / 3-hydroxybutyryl-CoA epimerase / enoyl-CoA isomerase: fadB3.
(7) (S)-3-Hydroxytetradecanoyl-CoA <=> 3-Oxotetradecanoyl-CoA. (S)-3-Hydroxytetradecanoyl-CoA + NAD+ <=> 3-Oxotetradecanoyl-CoA + NADH (R04739, EC 1.1.1.35). Catalysed by 3-hydroxyacyl-CoA dehydrogenase / enoyl-CoA hydratase / 3-hydroxybutyryl-CoA epimerase: DABAL43B_1139, fadB1; 3-hydroxyacyl-CoA dehydrogenase / enoyl-CoA hydratase / 3-hydroxybutyryl-CoA epimerase / enoyl-CoA isomerase: fadB3.
(8) 3-Oxotetradecanoyl-CoA <=> Lauroyl-CoA + Acetyl-CoA. Lauroyl-CoA + Acetyl-CoA <=> CoA + 3-Oxotetradecanoyl-CoA (R03858, EC 2.3.1.16). Catalysed by acetyl-CoA acyltransferase: fadA3.
(9) Lauroyl-CoA => 2-trans-Dodecenoyl-CoA. Lauroyl-CoA + FAD <=> 2-trans-Dodecenoyl-CoA + FADH2 (R03857, EC 1.3.8.7, 1.3.99.-). Catalysed by acyl-CoA dehydrogenase: fadE1, DABAL43B_1508, fadE3, fadE5, DABAL43B_1638; acyl-CoA dehydrogenase: fadE7.
(10) 2-trans-Dodecenoyl-CoA <=> (S)-3-Hydroxydodecanoyl-CoA. (S)-3-Hydroxydodecanoyl-CoA <=> 2-trans-Dodecenoyl-CoA + H2O (R04170, EC 4.2.1.17). Catalysed by 3-hydroxyacyl-CoA dehydrogenase / enoyl-CoA hydratase / 3-hydroxybutyryl-CoA epimerase: DABAL43B_1139, fadB1; 3-hydroxyacyl-CoA dehydrogenase / enoyl-CoA hydratase / 3-hydroxybutyryl-CoA epimerase / enoyl-CoA isomerase: fadB3.
(11) (S)-3-Hydroxydodecanoyl-CoA <=> 3-Oxododecanoyl-CoA. (S)-3-Hydroxydodecanoyl-CoA + NAD+ <=> 3-Oxododecanoyl-CoA + NADH + H+ (R04741, EC 1.1.1.35). Catalysed by 3-hydroxyacyl-CoA dehydrogenase / enoyl-CoA hydratase / 3-hydroxybutyryl-CoA epimerase: DABAL43B_1139, fadB1; 3-hydroxyacyl-CoA dehydrogenase / enoyl-CoA hydratase / 3-hydroxybutyryl-CoA epimerase / enoyl-CoA isomerase: fadB3.
(12) 3-Oxododecanoyl-CoA <=> Decanoyl-CoA + Acetyl-CoA. Decanoyl-CoA + Acetyl-CoA <=> CoA + 3-Oxododecanoyl-CoA (R04742, EC 2.3.1.16). Catalysed by acetyl-CoA acyltransferase: fadA3.
(13) Decanoyl-CoA => trans-Dec-2-enoyl-CoA. Decanoyl-CoA + FAD <=> trans-Dec-2-enoyl-CoA + FADH2 (R04754, EC 1.3.8.7, 1.3.99.-). Catalysed by acyl-CoA dehydrogenase: fadE1, DABAL43B_1508, fadE3, fadE5, DABAL43B_1638; acyl-CoA dehydrogenase: fadE7.
(14) trans-Dec-2-enoyl-CoA <=> (S)-Hydroxydecanoyl-CoA. (S)-Hydroxydecanoyl-CoA <=> trans-Dec-2-enoyl-CoA + H2O (R04744, EC 4.2.1.17). Catalysed by 3-hydroxyacyl-CoA dehydrogenase / enoyl-CoA hydratase / 3-hydroxybutyryl-CoA epimerase: DABAL43B_1139, fadB1; 3-hydroxyacyl-CoA dehydrogenase / enoyl-CoA hydratase / 3-hydroxybutyryl-CoA epimerase / enoyl-CoA isomerase: fadB3.
(15) (S)-Hydroxydecanoyl-CoA <=> 3-Oxodecanoyl-CoA. Reaction R04743. No gene is listed for this step.
(16) 3-Oxodecanoyl-CoA <=> Octanoyl-CoA + Acetyl-CoA. Octanoyl-CoA + Acetyl-CoA <=> CoA + 3-Oxodecanoyl-CoA (R03778, EC 2.3.1.16). Catalysed by acetyl-CoA acyltransferase: fadA3.
(17) Octanoyl-CoA => trans-Oct-2-enoyl-CoA. Octanoyl-CoA + FAD <=> trans-Oct-2-enoyl-CoA + FADH2 (R03777, EC 1.3.8.7, 1.3.99.-). Catalysed by acyl-CoA dehydrogenase: fadE1, DABAL43B_1508, fadE3, fadE5, DABAL43B_1638; acyl-CoA dehydrogenase: fadE7.
(18) trans-Oct-2-enoyl-CoA <=> (S)-3-Hydroxyoctanoyl-CoA. (S)-3-Hydroxyoctanoyl-CoA <=> trans-Oct-2-enoyl-CoA + H2O (R04746, EC 4.2.1.17). Catalysed by 3-hydroxyacyl-CoA dehydrogenase / enoyl-CoA hydratase / 3-hydroxybutyryl-CoA epimerase: DABAL43B_1139, fadB1; 3-hydroxyacyl-CoA dehydrogenase / enoyl-CoA hydratase / 3-hydroxybutyryl-CoA epimerase / enoyl-CoA isomerase: fadB3.
(19) (S)-3-Hydroxyoctanoyl-CoA <=> 3-Oxooctanoyl-CoA. (S)-3-Hydroxyoctanoyl-CoA + NAD+ <=> 3-Oxooctanoyl-CoA + NADH + H+ (R04745, EC 1.1.1.35). Catalysed by 3-hydroxyacyl-CoA dehydrogenase / enoyl-CoA hydratase / 3-hydroxybutyryl-CoA epimerase: DABAL43B_1139, fadB1; 3-hydroxyacyl-CoA dehydrogenase / enoyl-CoA hydratase / 3-hydroxybutyryl-CoA epimerase / enoyl-CoA isomerase: fadB3.
(20) 3-Oxooctanoyl-CoA <=> Hexanoyl-CoA + Acetyl-CoA. Hexanoyl-CoA + Acetyl-CoA <=> CoA + 3-Oxooctanoyl-CoA (R04747, EC 2.3.1.16). Catalysed by acetyl-CoA acyltransferase: fadA3.
(21) Hexanoyl-CoA => trans-Hex-2-enoyl-CoA. Hexanoyl-CoA + FAD <=> trans-Hex-2-enoyl-CoA + FADH2 (R04751, EC 1.3.8.7, 1.3.99.-). Catalysed by acyl-CoA dehydrogenase: fadE1, DABAL43B_1508, fadE3, fadE5, DABAL43B_1638; acyl-CoA dehydrogenase: fadE7.
(22) trans-Hex-2-enoyl-CoA <=> (S)-Hydroxyhexanoyl-CoA. (S)-Hydroxyhexanoyl-CoA <=> trans-Hex-2-enoyl-CoA + H2O (R04749, EC 4.2.1.17). Catalysed by 3-hydroxyacyl-CoA dehydrogenase / enoyl-CoA hydratase / 3-hydroxybutyryl-CoA epimerase: DABAL43B_1139, fadB1; 3-hydroxyacyl-CoA dehydrogenase / enoyl-CoA hydratase / 3-hydroxybutyryl-CoA epimerase / enoyl-CoA isomerase: fadB3.
(23) (S)-Hydroxyhexanoyl-CoA <=> 3-Oxohexanoyl-CoA. (S)-Hydroxyhexanoyl-CoA + NAD+ <=> 3-Oxohexanoyl-CoA + NADH + H+ (R04748, EC 1.1.1.35). Catalysed by 3-hydroxyacyl-CoA dehydrogenase / enoyl-CoA hydratase / 3-hydroxybutyryl-CoA epimerase: DABAL43B_1139, fadB1; 3-hydroxyacyl-CoA dehydrogenase / enoyl-CoA hydratase / 3-hydroxybutyryl-CoA epimerase / enoyl-CoA isomerase: fadB3.
(24) 3-Oxohexanoyl-CoA <=> Butanoyl-CoA + Acetyl-CoA. Acetyl-CoA + Butanoyl-CoA <=> CoA + 3-Oxohexanoyl-CoA (R01177, EC 2.3.1.16, 2.3.1.9). Catalysed by acetyl-CoA C-acetyltransferase: DABAL43B_0330, DABAL43B_1138, fadA1 (DABAL43B_1518), DABAL43B_1773; acetyl-CoA acyltransferase: fadA3.
(25) Butanoyl-CoA <=> Crotonoyl-CoA. Butanoyl-CoA + FAD <=> FADH2 + Crotonoyl-CoA (R01175, EC 1.3.8.7, 1.3.99.-). Catalysed by acyl-CoA dehydrogenase: fadE1, DABAL43B_1508, fadE3, fadE5, DABAL43B_1638; acyl-CoA dehydrogenase: fadE7.
(26) Crotonoyl-CoA <=> (S)-3-Hydroxybutanoyl-CoA. (S)-3-Hydroxybutanoyl-CoA <=> Crotonoyl-CoA + H2O (R03026, EC 4.2.1.17). Catalysed by 3-hydroxyacyl-CoA dehydrogenase / enoyl-CoA hydratase / 3-hydroxybutyryl-CoA epimerase: DABAL43B_1139, fadB1; 3-hydroxyacyl-CoA dehydrogenase / enoyl-CoA hydratase / 3-hydroxybutyryl-CoA epimerase / enoyl-CoA isomerase: fadB3.
(27) (S)-3-Hydroxybutanoyl-CoA <=> Acetoacetyl-CoA. (S)-3-Hydroxybutanoyl-CoA + NAD+ <=> Acetoacetyl-CoA + NADH + H+ (R01975, EC 1.1.1.35). Catalysed by 3-hydroxyacyl-CoA dehydrogenase / enoyl-CoA hydratase / 3-hydroxybutyryl-CoA epimerase: DABAL43B_1139, fadB1; 3-hydroxyacyl-CoA dehydrogenase / enoyl-CoA hydratase / 3-hydroxybutyryl-CoA epimerase / enoyl-CoA isomerase: fadB3.
(28) Acetoacetyl-CoA <=> Acetyl-CoA. 2 Acetyl-CoA <=> CoA + Acetoacetyl-CoA (R00238, EC 2.3.1.16, 2.3.1.9). Catalysed by acetyl-CoA C-acetyltransferase: DABAL43B_0330, DABAL43B_1138, fadA1, DABAL43B_1773; acetyl-CoA acyltransferase: fadA3.

[Reaction sequence 3 (genes listed for only part of it)]
(1) Acetyl-CoA => Malonyl-CoA. ATP + Acetyl-CoA + HCO3- <=> ADP + Orthophosphate + Malonyl-CoA (R00742, EC 6.4.1.2). Catalysed by acetyl-CoA carboxylase, biotin carboxylase subunit: accC (DABAL43B_1672); acetyl-CoA carboxylase carboxyl transferase subunit alpha: accA (DABAL43B_0198); acetyl-CoA carboxylase carboxyl transferase subunit beta: accD (DABAL43B_0546); acetyl-CoA carboxylase biotin carboxyl carrier protein: accB3 (DABAL43B_1671).
(2) Malonyl-CoA => Malonyl-[acyl-carrier protein]. Malonyl-CoA + Acyl-carrier protein <=> CoA + Malonyl-[acyl-carrier protein] (R01626, EC 2.3.1.39). Catalysed by [acyl-carrier-protein] S-malonyltransferase: fabD (DABAL43B_0608).
(3) From the substrate of step 1: Acetyl-CoA => Acetyl-[acyl-carrier protein]. Reaction R01624. No gene is listed for this step.
(4) Acetyl-[acyl-carrier protein] + Malonyl-[acyl-carrier protein] => Acetoacetyl-[acp]. Reaction R04355 (fabB, fabF), as in step 1 of reaction sequence 1.

[Further reactions]
  Hexadecanoic acid => Palmitoyl-CoA. ATP + Hexadecanoic acid + CoA <=> AMP + Palmitoyl-CoA + Diphosphate (R01280, EC 6.2.1.3). Catalysed by long-chain-fatty-acid---CoA ligase: DABAL43B_1141, DABAL43B_1515, fadD1 (DABAL43B_1634), fadD3 (DABAL43B_2460), fadD5 (DABAL43B_2461).
  Hexadecanoyl-[acp] => 3-Oxostearoyl-[acp]. Hexadecanoyl-[acp] + Malonyl-[acyl-carrier protein] <=> 3-Oxostearoyl-[acp] + Acyl-carrier protein + CO2 (R07762, EC 2.3.1.179, 2.3.1.41). Catalysed by 3-oxoacyl-[acyl-carrier-protein] synthase I: fabB; 3-oxoacyl-[acyl-carrier-protein] synthase II: fabF.
  3-Oxostearoyl-[acp] => (3R)-3-Hydroxyoctadecanoyl-[acyl-carrier protein]. 3-Oxostearoyl-[acp] + NADPH + H+ <=> (3R)-3-Hydroxyoctadecanoyl-[acyl-carrier protein] + NADP+ (R07763, EC 1.1.1.100). Catalysed by 3-oxoacyl-[acyl-carrier protein] reductase: fabG1, fabG3, DABAL43B_2467.
  (3R)-3-Hydroxyoctadecanoyl-[acyl-carrier protein] => (2E)-Octadecenoyl-[acp]. (3R)-3-Hydroxyoctadecanoyl-[acyl-carrier protein] <=> (2E)-Octadecenoyl-[acp] + H2O (R07764, EC 2.3.1.-, 4.2.1.-). Catalysed by 3-hydroxyacyl-[acyl-carrier-protein] dehydratase: fabZ.
  (2E)-Octadecenoyl-[acp] => Octadecanoyl-[acyl-carrier protein]. (2E)-Octadecenoyl-[acp] + NADH + H+ <=> Octadecanoyl-[acyl-carrier protein] + NAD+ (R07765, EC 1.3.1.9). Catalysed by enoyl-[acyl-carrier protein] reductase I: fabI.
  Links Stearoyl-CoA and Oleoyl-CoA. Stearoyl-CoA + 2 Ferrocytochrome b5 + Oxygen + 2 H+ <=> Oleoyl-CoA + 2 Ferricytochrome b5 + 2 H2O (R02222, EC 1.14.19.1). Catalysed by stearoyl-CoA desaturase (Delta-9 desaturase): OLE1 (DABAL43B_1191).

Name of this pathway: Fatty acid metabolism - Psychrobacter sp. DAB_AL43B
KEGG pathway psyc01212
Class: Pathway map

[Modules complete in this genome]
  beta-Oxidation, acyl-CoA synthesis (M00086)
  Fatty acid biosynthesis, elongation (M00083)
  beta-Oxidation (M00087)
